Cardiolipin Biosynthesis CL(20:3(11Z,14Z,17Z)/20:2(11Z,14Z)/22:5(4Z,7Z,10Z,13Z,16Z)/22:5(7Z,10Z,13Z,16Z,19Z)) (SMP0713107)

Organism: Rattus norvegicus
Category: Metabolite Pathway / Metabolic

Description:
Cardiolipin (CL) is an important component of the inner mitochondrial membrane where it constitutes about 20% of the total lipid composition. It is essential for the optimal function of numerous enzymes that are involved in mitochondrial energy metabolism (Wikipedia). Cardiolipin biosynthesis occurs mainly in the mitochondria, but there also exists an alternative synthesis route for CDP-diacylglycerol that takes place in the endoplasmic reticulum. This second route may supplement this pathway. All membrane-localized enzymes are coloured dark green in the image. First, dihydroxyacetone phosphate (or glycerone phosphate) from glycolysis is used by the cytosolic enzyme glycerol-3-phosphate dehydrogenase [NAD(+)] to synthesize sn-glycerol 3-phosphate. Second, the mitochondrial outer membrane enzyme glycerol-3-phosphate acyltransferase esterifies an acyl-group to the sn-1 position of sn-glycerol 3-phosphate to form 1-acyl-sn-glycerol 3-phosphate (lysophosphatidic acid or LPA). Third, the enzyme 1-acyl-sn-glycerol-3-phosphate acyltransferase converts LPA into phosphatidic acid (PA or 1,2-diacyl-sn-glycerol 3-phosphate) by esterifying an acyl-group to the sn-2 position of the glycerol backbone. PA is then transferred to the inner mitochondrial membrane to continue cardiolipin synthesis. Fourth, magnesium-dependent phosphatidate cytidylyltransferase catalyzes the conversion of PA into CDP-diacylglycerol. Fifth, CDP-diacylglycerol--glycerol-3-phosphate 3-phosphatidyltransferase synthesizes phosphatidylglycerophosphate (PGP). Sixth, phosphatidylglycerophosphatase and protein-tyrosine phosphatase dephosphorylates PGP to form phosphatidylglycerol (PG). Last, cardiolipin synthase catalyzes the synthesis of cardiolipin by transferring a phosphatidyl group from a second CDP-diacylglycerol to PG. It requires a divalent metal cation cofactor.

References:
PMID 15057822, PMID 22673903, PMID 15489334, PMID 15632090